28188.26 (emmamglass/PATHGENN): Propanoate metabolism
Organism: Capnocytophaga canimorsus
6 reactions and 6 genes.
The model file names no subsystems; reactions are grouped by the subsystem or pathway that their identifiers have in BiGG, VMH, KEGG or MetaCyc, so a group may be only a fragment of its pathway.
The model names genes by KEGG entries, such as achr:C2U31_11105. These are probably homologs, not this organism's own genes.

reaction | equation | compartment | EC | gene rule | PMID
rxn28091_c: ATP:propanoate phosphotransferase | Propionate + ATP <=> Propionyl phosphate + ADP | cytosol | 2.7.2.1, 2.7.2.15 | achr:C2U31_11105 or ccm:Ccan_14560 | -
rxn28107_c: PTAALT-RXN | Phosphate + Propionyl-CoA <=> CoA + Propionyl phosphate | cytosol | 2.3.1.-, 2.3.1.222, 2.3.1.8 | ccm:Ccan_14600 | -
rxn00748_c: Glycerone-Phosphate Phosphate-Lyase (Methylglyoxal-Forming) | Glycerone-phosphate => Phosphate + 2-Oxopropanal | cytosol | 4.2.3.3 | ccm:Ccan_06980 | -
rxn35418_c: ATP:propanoate adenyltransferase | ATP + Propionate => Propionyladenylate + PPi | cytosol | 6.2.1.1, 6.2.1.17 | ccm:Ccan_09210 | -
rxn35424_c: Propionyladenylate:Coa Propionyltransferase | CoA + Propionyladenylate <=> AMP + H+ + Propionyl-CoA | cytosol | 6.2.1.1, 6.2.1.17 | ccm:Ccan_09210 | -
rxn33042_c: 1-Aminocyclopropane-1-Carboxylate Deaminase | 1-Aminocyclopropane-1-carboxylate + H2O <=> NH3 + 2-Oxobutyrate | cytosol | 3.5.99.7, 4.1.99.4- | ccm:Ccan_13190 | -

Genes: achr:C2U31_11105, ccm:Ccan_14560, ccm:Ccan_06980, ccm:Ccan_09210, ccm:Ccan_13190, ccm:Ccan_14600